One subsystem of AGORA2 Acinetobacter calcoaceticus TG19585, a genome-scale metabolic model of Acinetobacter calcoaceticus TG19585, version 2.01: 5 reactions and 6 genes.

1. Propanoate:CoA ligase (AMP-forming) irreversible
   ATP + H+ + Propionate -> Propinol adenylate + Diphosphate  (cytosol)
   Genes: WP_017388968.1 or B789_RS0111550

2. Propinol Adenylate:Coa Ligase (AMP-Forming) Ec:6.2.1.17 Ec:6.2.1.1
   Propinol adenylate + CoA <-> AMP + H+ + Propanoyl-CoA  (cytosol)
   Genes: WP_017388968.1 or B789_RS0111550
   MetaNetX MNXR5630

3. ATP:(R)-Glycerate 3-Phosphotransferase Ec:2.7.1.31
   ATP + D-glycerate -> 3-Phospho-D-glycerate + ADP + H+  (cytosol)
   Genes: WP_017387829.1 or B789_RS0101625
   MetaNetX MNXR2756

4. Isocitrate:NADP+ Oxidoreductase (Decarboxylating) Ec:1.1.1.42
   Isocitrate + NADP+ <-> oxalatosuccinate(3-) + H+ + NADPH  (cytosol)
   Genes: B789_RS0102260 or B789_RS0102270
   KEGG R01899; MetaNetX MNXR105340

5. Oxalosuccinate:NADP+ Oxidoreductase (Decarboxylating) Ec:1.1.1.42
   oxalatosuccinate(3-) + H+ -> 2-Oxoglutarate + CO2  (cytosol)
   Genes: B789_RS0102270 or B789_RS0102260
   KEGG R00268; MetaNetX MNXR105305

Subsystem: Unassigned